One subsystem of Microcystis_aeruginosa_PCC_7941_net_KBase_model (jackmeersman/ComputationalBiologyResearch), a genome-scale metabolic model of Microcystis aeruginosa PCC 7941: 4 reactions and 3 genes.
The model file names no subsystems; reactions are grouped by the subsystem or pathway that their identifiers have in BiGG, VMH, KEGG or MetaCyc, so a group may be only a fragment of its pathway.

1. Biotinyl-5'-AMP:apo-[carboxylase] ligase (AMP-forming), EC 6.3.4.10, 6.3.4.11, 6.3.4.15
   Biotinyl-5-AMP + Apo-[carboxylase] ⇌ AMP + H+ + Holo-[carboxylase]  (cytosol_0)
   Genes: kb|g.26112.CDS.2330

2. Biotin:CoA ligase (AMP-forming), EC 6.2.1.11, 6.3.4.10, 6.3.4.11
   PPi + Biotinyl-5-AMP → ATP + BIOT  (cytosol_0)
   Genes: kb|g.26112.CDS.2330

3. 7,8-Diaminononanoate:carbon-dioxide cyclo-ligase, EC 6.3.3.3
   ATP + CO2 + 7-8-Diaminononanoate → ADP + Phosphate + 3 H+ + Dethiobiotin  (cytosol_0)
   Genes: kb|g.26112.CDS.2857

4. 6 Carboxyhexanoyl CoA L alanine C carboxyhexanoyltransferase decarboxylating, EC 2.3.1.47
   L-Alanine + H+ + Pimeloyl-CoA → CoA + CO2 + 8-Amino-7-oxononanoate  (cytosol_0)
   Genes: kb|g.26112.CDS.3384

Subsystem: Biotin metabolism